One subsystem of Path2Models BMID000000140974, a genome-scale metabolic model of Nitrosomonas eutropha (strain C91): 1 reaction and 1 gene.
The model assigns no subsystems; reactions are grouped by the KEGG pathway of their KEGG reaction, so a group may be only a fragment of its pathway. Arrows are two-way because the pipeline did not curate directions.

reaction | equation | compartment | EC | gene rule | PMID
delta2-isopentenyl-diphosphate:tRNA isopentenyltransferase | Dimethylallyl diphosphate + polynucleotide <=> diphosphate(3-) + tRNA containing 6-isopentenyladenosine | intracellular | 2.5.1.75, 2.5.1.8 | Neut_0386 | -

Subsystem: Zeatin biosynthesis